AGORA2 Escherichia coli EC1738: Pyruvate metabolism
Organism: Escherichia coli EC1738
35 reactions and 68 genes.

1. S-(2-Hydroxyacyl)glutathione hydrolase
   H2O + S-(2-Hydroxyacyl)glutathione <=> 2-Hydroxy carboxylate + Reduced glutathione  (cytosol)
   Genes: WP_000286494.1

2. Lactoylglutathione Lyase, EC 4.4.1.5
   Reduced glutathione + methylglyoxal => (R)-S-lactoylglutathionate(1-)  (cytosol)
   Genes: WP_001237796.1 or ECEC1738_RS14200

3. Hydroxyacylglutathione Hydrolase, EC 3.1.2.6
   H2O + (R)-S-lactoylglutathionate(1-) => Reduced glutathione + H+ + D-lactate  (cytosol)
   Genes: (WP_001052715.1 or ECEC1738_RS22965) or WP_000286494.1

4. D-Lactate dehydrogenase irreversible, EC 1.1.2.4, 1.1.2.5
   2 Ferricytochrome c + D-lactate => 2 Ferrocytochrome C + 2 H+ + Pyruvate  (cytosol)
   Genes: ECEC1738_RS11040 or ECEC1738_RS15590 or WP_000097342.1

5. 2-aceto-2-hydroxybutanoate synthase, EC 2.2.1.6
   2-Oxobutanoate + H+ + Pyruvate => (S)-2-Aceto-2-hydroxybutanoate + CO2  (cytosol)
   Genes: WP_000751612.1 or WP_000168421.1

6. 4-hydroxy-2-oxohexanoate pyruvate-lyase (propanal-forming)
   Propanal + Pyruvate <=> 4-Hydroxy-2-oxohexanoate  (cytosol)
   Genes: ECEC1738_RS21945 or WP_001013510.1

7. D-Lactate Dehydrogenase, EC 1.1.1.28
   D-lactate + NAD+ <=> H+ + NADH + Pyruvate  (cytosol)
   Genes: (WP_000097342.1 or ECEC1738_RS15590 or ECEC1738_RS11040) or (WP_000097342.1 or ECEC1738_RS15590 or ECEC1738_RS11040)

8. pyruvate formate lyase, EC 2.3.1.54
   CoA + Pyruvate => Acetyl-CoA + Formate  (cytosol)
   Genes: (ECEC1738_RS06170 or ECEC1738_RS25060) or (ECEC1738_RS20150 or ECEC1738_RS25055 or ECEC1738_RS19690)

9. acetaldehyde dehydrogenase (acetylating), EC 1.2.1.10
   Acetaldehyde + CoA + NAD+ <=> Acetyl-CoA + H+ + NADH  (cytosol)
   Genes: ECEC1738_RS09555 or WP_000044300.1 or ECEC1738_RS16715

10. Acetyl-CoA:carbon-dioxide ligase (ADP-forming), EC 6.4.1.2
   Acetyl-CoA + Carboxybiotin-carboxyl-carrier protein => Holocarboxylase (biotin covalent bound to Lys residue of apoC) + Malonyl-CoA  (cytosol)
   Genes: ECEC1738_RS23150 and ECEC1738_RS10155

11. Pyruvate-flavodoxin oxidoreductase (EC 1.2.7.-), EC 1.2.7.1
   Acetyl-CoA + CO2 + Reduced ferredoxin <=> CoA + Oxidized ferredoxin + H+ + Pyruvate  (cytosol)
   Genes: ECEC1738_RS15600

12. pyruvate oxidase, EC 1.2.2.2
   H2O + Pyruvate + Ubiquinone-8 => Acetate + CO2 + Ubiquinol-8  (cytosol)
   Genes: ECEC1738_RS19880

13. acetate kinase, EC 2.7.2.1
   Acetate + ATP <=> Acetyl phosphate + ADP  (cytosol)
   Genes: (ECEC1738_RS10255 or ECEC1738_RS06165 or WP_000095707.1) or (ECEC1738_RS06165 or WP_001301837.1)

14. acylphosphatase (2), EC 3.6.1.7
   Acetyl phosphate + H2O => Acetate + H+ + phosphate  (cytosol)
   Genes: ECEC1738_RS19365

15. Pyrophosphate:acetate phosphotransferase
   Acetate + Diphosphate => Acetyl phosphate + phosphate  (cytosol)
   Genes: ECEC1738_RS21090 or WP_000038002.1 or ECEC1738_RS22120 or WP_000855395.1 or WP_000661633.1

16. phosphotransacetylase, EC 2.3.1.8
   Acetyl-CoA + phosphate <=> Acetyl phosphate + CoA  (cytosol)
   Genes: WP_000086716.1 or ECEC1738_RS10250 or WP_000582946.1

17. pyruvate oxidase, EC 1.2.3.3
   H+ + O2 + phosphate + Pyruvate => Acetyl phosphate + CO2 + Hydrogen peroxide  (cytosol)
   Genes: WP_000815358.1

18. Formate-hydrogen lyase, EC 1.2.1.2, 1.12.1.2
   Formate + H+ => CO2 + Hydrogen  (cytosol)

19. D-lactate dehydrogenase, EC 1.1.2.4
   D-lactate + Ubiquinone-8 => Pyruvate + Ubiquinol-8  (cytosol)
   Genes: ECEC1738_RS11040 or ECEC1738_RS15590 or WP_000097342.1

20. aldehyde dehydrogenase (aminoacetaldehyde, nad[c]), EC 1.2.1.3
   Aminoacetaldehyde + H2O + NAD+ <=> Glycine + 2 H+ + NADH  (cytosol)
   Genes: WP_000048659.1 or WP_001075665.1 or WP_000115947.1 or WP_000153502.1 or WP_001301920.1

21. (R)-Acetoin racemase
   (R)-Acetoin <=> (S)-Acetoin  (cytosol)
   Genes: ECEC1738_RS04960 or WP_000816280.1

22. 2-Oxogluterate synthase, EC 1.2.4.2, 1.8.1.4, 2.3.1.61
   CO2 + NADH + Succinyl-CoA => 2-Oxoglutarate + CoA + NAD+  (cytosol)
   Genes: ECEC1738_RS20885 or ECEC1738_RS20880

23. alcohol dehydrogenase (glycerol), EC 1.1.1.1
   D-Glyceraldehyde + H+ + NADH <=> Glycerol + NAD+  (cytosol)
   Genes: (ECEC1738_RS03780 or ECEC1738_RS16715 or ECEC1738_RS15210 or ECEC1738_RS22080 or ECEC1738_RS24650) or WP_001186359.1

24. Alcohol Dehydrogenase (L-Lactaldehyde), EC 1.1.1.21, 1.1.1.6
   (S)-lactaldehyde + NAD+ => H+ + methylglyoxal + NADH  (cytosol)
   Genes: WP_001186359.1

25. Lactaldehyde Dehydrogenase, EC 1.2.1.22
   H2O + (S)-lactaldehyde + NAD+ => 2 H+ + L-lactate + NADH  (cytosol)
   Genes: ECEC1738_RS03790 or ECEC1738_RS15505

26. S lactate acetaldehyde lyase formate forming
   L-lactate => Acetaldehyde + Formate  (cytosol)
   Genes: ECEC1738_RS24140

27. L-Lactate dehydrogenase, irreversible
   2 Ferricytochrome c + L-lactate => 2 Ferrocytochrome C + 2 H+ + Pyruvate  (cytosol)
   Genes: ECEC1738_RS07035

28. L-Lactate dehydrogenase (ubiquinone), EC 1.1.2.3
   L-lactate + Ubiquinone-8 => Pyruvate + Ubiquinol-8  (cytosol)
   Genes: ECEC1738_RS07035

29. L-Lactate dehydrogenase (menaquinone), EC 1.1.2.3
   L-lactate + Menaquinone 8 => Menaquinol 8 + Pyruvate  (cytosol)
   Genes: ECEC1738_RS07035

30. Lactaldehyde reductase (glycolaldehyde)
   glycolaldehyde + H+ + NADH <=> 1,2-Ethanediol + NAD+  (cytosol)
   Genes: ECEC1738_RS08070 or WP_000013588.1

31. Malic Enzyme (NADP), EC 1.1.1.40
   L-malate + NADP+ => CO2 + NADPH + Pyruvate  (cytosol)
   Genes: ECEC1738_RS09515

32. Dihydroxyacetone phosphotransferase, EC 2.7.1.121
   glycerone + Phosphoenolpyruvate => Dihydroxyacetone phosphate + Pyruvate  (cytosol)
   Genes: ECEC1738_RS16920 or ECEC1738_RS16920 or ECEC1738_RS16920 or ECEC1738_RS16915 or ECEC1738_RS16920 or ECEC1738_RS16910

33. Methylglyoxal Synthase, EC 4.2.3.3
   Dihydroxyacetone phosphate => methylglyoxal + phosphate  (cytosol)
   Genes: WP_000424181.1 or ECEC1738_RS19395

34. phosphoenolpyruvate carboxylase, EC 4.1.1.31
   CO2 + H2O + Phosphoenolpyruvate => H+ + Oxaloacetate + phosphate  (cytosol)
   Genes: ECEC1738_RS25035 or WP_001005582.1

35. Pyrophosphate:oxaloacetate carboxy-lyase (transphosphorylating)
   Oxaloacetate + Diphosphate => CO2 + Phosphoenolpyruvate + phosphate  (cytosol)
   Genes: WP_000122080.1 or ECEC1738_RS07440

Genes: WP_000286494.1, WP_000048659.1, WP_001075665.1, WP_000115947.1, WP_000153502.1, WP_001301920.1, ECEC1738_RS09555, WP_000044300.1, ECEC1738_RS16715, ECEC1738_RS23150, ECEC1738_RS10155, WP_000751612.1, WP_000168421.1, ECEC1738_RS10255, ECEC1738_RS06165, WP_000095707.1, WP_001301837.1, ECEC1738_RS04960, WP_000816280.1, ECEC1738_RS19365, ECEC1738_RS20885, ECEC1738_RS20880, ECEC1738_RS03780, ECEC1738_RS15210, ECEC1738_RS22080, ECEC1738_RS24650, WP_001186359.1, ECEC1738_RS16920, ECEC1738_RS16915, ECEC1738_RS16910, ECEC1738_RS11040, ECEC1738_RS15590, WP_000097342.1, WP_001052715.1, ECEC1738_RS22965, ECEC1738_RS21945, WP_001013510.1, ECEC1738_RS24140, ECEC1738_RS03790, ECEC1738_RS15505, ECEC1738_RS08070, WP_000013588.1, WP_001237796.1, ECEC1738_RS14200, ECEC1738_RS07035, ECEC1738_RS09515, WP_000424181.1, ECEC1738_RS19395, ECEC1738_RS06170, ECEC1738_RS25060, ECEC1738_RS20150, ECEC1738_RS25055, ECEC1738_RS19690, ECEC1738_RS15600, ECEC1738_RS19880, ECEC1738_RS25035, WP_001005582.1, ECEC1738_RS21090, WP_000038002.1, ECEC1738_RS22120, WP_000855395.1, WP_000661633.1, WP_000122080.1, ECEC1738_RS07440, WP_000086716.1, ECEC1738_RS10250, WP_000582946.1, WP_000815358.1